One subsystem of Gut microbiome atlas model msp_1139, a genome-scale metabolic model of [Clostridium] sp. CAG:389 (metagenomic species pangenome msp_1139): 17 reactions.
The model file names no subsystems; reactions are grouped by the subsystem or pathway that their identifiers have in BiGG, VMH, KEGG or MetaCyc, so a group may be only a fragment of its pathway.

1. L-Tyrosine:tRNA(Tyr) ligase (AMP-forming), EC 6.1.1.1
   ATP + H+ + L-Tyrosine + tRNA(Tyr) → PPi + AMP + L-Tyrosyl-tRNA(Tyr)  (cytosol)

2. L-Alanine:tRNA(Ala) ligase (AMP-forming), EC 6.1.1.7
   ATP + L-Alanine + H+ + tRNA(Ala) → PPi + AMP + L-Alanyl-tRNA  (cytosol)

3. L-Arginine:tRNA(Arg) ligase (AMP-forming), EC 6.1.1.19
   ATP + L-Arginine + H+ + tRNA(Arg) → PPi + AMP + L-Arginyl-tRNA  (cytosol)

4. L-Asparagine:tRNA(Asn) ligase (AMP-forming), EC 6.1.1.22
   ATP + H+ + L-Asparagine + tRNA(Asn) → PPi + AMP + Asn-tRNA(Asn)  (cytosol)

5. L-Cysteine:tRNA(Cys) ligase (AMP-forming), EC 6.1.1.16
   ATP + H+ + L-Cysteine + tRNA(Cys) → PPi + AMP + L-Cysteinyl-tRNA(Cys)  (cytosol)

6. Glycine:tRNA(Gly) ligase (AMP-forming), EC 6.1.1.14
   ATP + Glycine + H+ + tRNA(Gly) → PPi + AMP + Glycyl-tRNA(Gly)  (cytosol)

7. L-Histidine:tRNA(His) ligase (AMP-forming), EC 6.1.1.21
   ATP + H+ + L-Histidine + tRNA(His) → PPi + AMP + L-Histidyl-tRNA(His)  (cytosol)

8. L-Isoleucine:tRNA(Ile) ligase (AMP-forming), EC 6.1.1.5
   ATP + H+ + L-Isoleucine + tRNA(Ile) → PPi + AMP + L-Isoleucyl-tRNA(Ile)  (cytosol)

9. L-Leucine:tRNA(Leu) ligase (AMP-forming), EC 6.1.1.4
   ATP + H+ + L-Leucine + tRNA(Leu) → PPi + AMP + L-Leucyl-tRNA  (cytosol)

10. L-Methionine:tRNAMet ligase (AMP-forming), EC 6.1.1.10
   ATP + L-Methionine + H+ + tRNA(Met) → PPi + AMP + L-Methionyl-tRNA  (cytosol)

11. L-Phenylalanine:tRNA(Ala) ligase (AMP-forming), EC 6.1.1.20
   ATP + L-Phenylalanine + H+ + tRNA(Phe) → PPi + AMP + L-Phenylalanyl-tRNA(Phe)  (cytosol)

12. L-Proline:tRNA(Pro) ligase (AMP-forming), EC 6.1.1.15
   ATP + H+ + L-Proline + tRNA(Pro) → PPi + AMP + L-Prolyl-tRNA(Pro)  (cytosol)

13. L-Serine:tRNA(Ser) ligase (AMP-forming), EC 6.1.1.11
   ATP + L-Serine + tRNA(Ser) → PPi + AMP + L-Seryl-tRNA(Ser)  (cytosol)

14. L-Threonine:tRNA(Thr) ligase (AMP-forming), EC 6.1.1.3
   ATP + L-Threonine + tRNA(Thr) → PPi + AMP + L-Threonyl-tRNA(Thr)  (cytosol)

15. L-Tryptophan -tRNA(Trp) ligase (AMP-forming), EC 6.1.1.2
   ATP + L-Tryptophan + H+ + tRNA(Trp) → PPi + AMP + L-Tryptophanyl-tRNA(Trp)  (cytosol)

16. L-Valine:tRNAVal ligase (AMP-forming), EC 6.1.1.9
   ATP + H+ + L-Valine + tRNA(Val) → PPi + AMP + L-Valyl-tRNA(Val)  (cytosol)

17. L-Aspartate:tRNA(Asp) ligase (AMP-forming), EC 6.1.1.12, 6.1.1.23
   ATP + L-Aspartate + H+ + tRNA(Asp) → PPi + AMP + L-Aspartyl-tRNA(Asp)  (cytosol)

Subsystem: Aminoacyl-tRNA biosynthesis